Lactobacillus sp. UMNPBX3 (Tjmoutinho/Lactobacillus): Alanine, aspartate and glutamate metabolism
Organism: Lactobacillus sp. UMNPBX3
11 reactions and 14 genes.
The model file names no subsystems; reactions are grouped by the subsystem or pathway that their identifiers have in BiGG, VMH, KEGG or MetaCyc, so a group may be only a fragment of its pathway.

reaction | equation | compartment | EC | gene rule | PMID
rxn00509_c: Succinate-semialdehyde:NADP+ oxidoreductase | H2O + NADP + 4-Oxobutanoate → NADPH + Succinate + 2 H+ | cytosol | 1.2.1.16, 1.2.1.79 | 2042044_._3_._peg_._610 | -
rxn00345_c: N-Acetyl-L-aspartate amidohydrolase | H2O + N-Acetyl-L-aspartate ⇌ Acetate + L-Aspartate | cytosol | 3.5.1.15 | 2042044_._3_._peg_._1236 | -
rxn00340_c: L-Aspartate:ammonia ligase (AMP-forming) | ATP + NH3 + L-Aspartate → PPi + AMP + 2 H+ + L-Asparagine | cytosol | 6.3.1.1, 6.3.5.4 | 2042044_._3_._peg_._284 | -
rxn00260_c: L-Aspartate:2-oxoglutarate aminotransferase | 2-Oxoglutarate + L-Aspartate ⇌ L-Glutamate + Oxaloacetate | cytosol | 2.6.1.1 | 2042044_._3_._peg_._1360 or 2042044_._3_._peg_._1444 or 2042044_._3_._peg_._318 or 2042044_._3_._peg_._712 | -
rxn00187_c: L-Glutamate:ammonia ligase (ADP-forming) | ATP + NH3 + L-Glutamate → ADP + Phosphate + L-Glutamine + H+ | cytosol | 6.3.1.2 | 2042044_._3_._peg_._771 | -
rxn00189_c: L-Glutamine amidohydrolase | H2O + L-Glutamine → NH3 + L-Glutamate | cytosol | 3.5.1.2, 3.5.1.38, 6.3.5.4 | 2042044_._3_._peg_._424 or 2042044_._3_._peg_._616 | -
rxn00194_c: L-glutamate 1-carboxy-lyase (4-aminobutanoate-forming) | L-Glutamate + H+ → CO2 + GABA | cytosol | 4.1.1.15 | 2042044_._3_._peg_._1911 | -
rxn01434_c: L-Citrulline:L-aspartate ligase (AMP-forming) | ATP + L-Aspartate + Citrulline ⇌ PPi + AMP + 2 H+ + L-Argininosuccinate | cytosol | 6.3.4.5 | 2042044_._3_._peg_._1541 | -
rxn00802_c: 2-(Nomega-L-arginino)succinate arginine-lyase (fumarate-forming) | L-Argininosuccinate ⇌ L-Arginine + Fumarate | cytosol | 4.3.2.1 | 2042044_._3_._peg_._1540 | -
rxn00508_c: Succinate-semialdehyde:NAD+ oxidoreductase | H2O + NAD + 4-Oxobutanoate → NADH + Succinate + 2 H+ | cytosol | 1.2.1.16, 1.2.1.24 | 2042044_._3_._peg_._610 | -
rxn00113_c: Carbon-dioxide:ammonia ligase (ADP-forming,carbamate-phosphorylating) | H2O + 2 ATP + CO2 + NH3 ⇌ 2 ADP + Phosphate + 3 H+ + Carbamoylphosphate | cytosol | 6.3.4.16, 6.3.4.16- | 2042044_._3_._peg_._998 | -